GCA_010120595.1 (dienerlab/2026_strain_course): urea cycle
Organism: an organism or community that the file does not name
5 reactions and 5 genes.

1. Carbon-dioxide:ammonia ligase (ADP-forming,carbamate-phosphorylating) (rxn00113_c0), EC 6.3.4.16
   H2O + CO2 + 2 ATP + NH3 -> Phosphate + 3 H+ + 2 ADP + Carbamoylphosphate  (cytosol)
   Genes: CP038020_1_1006
   KEGG R00149; MetaNetX MNXR96884

2. Carbamoyl-phosphate:L-ornithine carbamoyltransferase (rxn01019_c0), EC 2.1.3.3
   Carbamoylphosphate + Ornithine -> Phosphate + H+ + Citrulline  (cytosol)
   Genes: CP038020_1_1125
   KEGG R01398; MetaNetX MNXR102137

3. L-Citrulline:L-aspartate ligase (AMP-forming) (rxn01434_c0), EC 6.3.4.5
   ATP + L-Aspartate + Citrulline -> PPi + 2 H+ + AMP + L-Argininosuccinate  (cytosol)
   Genes: CP038020_1_185
   MetaNetX MNXR95949

4. 2-(Nomega-L-arginino)succinate arginine-lyase (fumarate-forming) (rxn00802_c0), EC 4.3.2.1
   L-Argininosuccinate <-> Fumarate + L-Arginine  (cytosol)
   Genes: CP038020_1_184
   MetaNetX MNXR95948

5. rxn07456 (rxn07456_c0), EC 6.3.5.5
   2 ATP + NH3 + H2CO3 -> Phosphate + 2 H+ + 2 ADP + Carbamoylphosphate  (cytosol)
   Genes: CP038020_1_1005 and CP038020_1_1006
   KEGG R07641; MetaNetX MNXR96486

Genes: CP038020_1_1006, CP038020_1_184, CP038020_1_1125, CP038020_1_185, CP038020_1_1005